A KEGG organism pathway
Organism: Acinetobacter sp. NCu2D-2 (Prokaryotes > Bacteria > other Gammaproteobacteria > Acinetobacter)
Genes are placed on KEGG's reference pathway by orthology. The organism may not use every step.

Reaction sequence 1 (genes listed for only part of it):
1) Pyruvate => (R)-2-Methylmalate. Reaction R07399. No gene is listed for this step.
2) (R)-2-Methylmalate <=> 2-Methylmaleate. (R)-2-Methylmalate <=> 2-Methylmaleate + H2O (R03896, EC 4.2.1.35). Catalysed by 3-isopropylmalate/(R)-2-methylmalate dehydratase large subunit: A3K93_01375; 3-isopropylmalate/(R)-2-methylmalate dehydratase small subunit: A3K93_01380.
3) 2-Methylmaleate <=> D-erythro-3-Methylmalate. 2-Methylmaleate + H2O <=> D-erythro-3-Methylmalate (R03898, EC 4.2.1.35). Catalysed by 3-isopropylmalate/(R)-2-methylmalate dehydratase large subunit: A3K93_01375; 3-isopropylmalate/(R)-2-methylmalate dehydratase small subunit: A3K93_01380.
4) D-erythro-3-Methylmalate <=> 2-Oxobutanoate. 2-Oxobutanoate + CO2 + NADH + H+ <=> D-erythro-3-Methylmalate + NAD+ (R00994, EC 1.1.1.85). Catalysed by 3-isopropylmalate dehydrogenase: A3K93_01390.

Further reactions:
* Pyruvate => (S)-2-Acetolactate. (S)-2-Acetolactate + CO2 <=> 2 Pyruvate (R00226, EC 2.2.1.6). Catalysed by acetolactate synthase I/II/III large subunit: A3K93_01795; acetolactate synthase I/III small subunit: A3K93_01800.
* Itaconate <=> Itaconyl-CoA. ATP + Itaconate + CoA <=> ADP + Orthophosphate + Itaconyl-CoA (R02404, EC 6.2.1.5). Catalysed by succinyl-CoA synthetase alpha subunit: A3K93_03525; succinyl-CoA synthetase beta subunit: A3K93_03520.

The pathway described above: C5-Branched dibasic acid metabolism - Acinetobacter sp. NCu2D-2
KEGG pathway aciu00660
Class: Metabolism > Carbohydrate metabolism
